One subsystem of Psychrobacter_sp__S18_bc14__testmultiplegenomes_RAST_fbamodel_SEED_model (TheMEMOLab/SalmonMicrobialGenomeAtlas_SMGA), a genome-scale metabolic model of Psychrobacter sp.: 33 reactions and 19 genes.
The model file names no subsystems; reactions are grouped by the subsystem or pathway that their identifiers have in BiGG, VMH, KEGG or MetaCyc, so a group may be only a fragment of its pathway.

reaction | equation | compartment | EC | gene rule | PMID
(3R)-3-Hydroxybutanoyl-[acyl-carrier-protein] hydro-lyase | (R)-3-Hydroxyoctanoyl-[acyl-carrier protein] <-> H2O + (2E)-Octenoyl-[acp] | cytosol_0 | 2.3.1.85, 2.3.1.86, 4.2.1.58 | Psychrobacter_sp._S18_bc14__testmultiplegenomes.RAST.CDS.1323 | -
Octanoyl acyl carrier protein malonyl CoA C acyltransferasedecarboxylating oxoacyl and enoyl reducing | NADH + H+ + (2E)-Octenoyl-[acp] -> NAD + Octanoyl-ACP | cytosol_0 | 1.3.1.9, 2.3.1.86 | Psychrobacter_sp._S18_bc14__testmultiplegenomes.RAST.CDS.509 | -
Octanoyl acyl carrier protein malonyl acyl carrier protein C acyltransferase decarboxylating | Octanoyl-ACP + Malonyl-acyl-carrierprotein- -> CO2 + 3-oxodecanoyl-acp + ACP | cytosol_0 | 2.3.1.179, 2.3.1.180, 2.3.1.41 | Psychrobacter_sp._S18_bc14__testmultiplegenomes.RAST.CDS.1906 or Psychrobacter_sp._S18_bc14__testmultiplegenomes.RAST.CDS.2020 | -
(3R)-3-Hydroxydecanoyl-[acyl-carrier-protein]:NADP+ oxidoreductase | NADP + (R)-3-Hydroxydecanoyl-[acyl-carrier protein] <-> NADPH + H+ + 3-oxodecanoyl-acp | cytosol_0 | 1.1.1.100, 2.3.1.85, 2.3.1.86 | Psychrobacter_sp._S18_bc14__testmultiplegenomes.RAST.CDS.3157 or Psychrobacter_sp._S18_bc14__testmultiplegenomes.RAST.CDS.3156 | -
Acyl carrier protein acetyltransferase | CoA + H+ + hexadecanoyl-acp <-> Palmitoyl-CoA + ACP | cytosol_0 | - | Psychrobacter_sp._S18_bc14__testmultiplegenomes.RAST.CDS.3155 | -
Malonyl CoA acyl carrier protein S malonyltransferase | H+ + Malonyl-CoA + ACP <-> CoA + Malonyl-acyl-carrierprotein- | cytosol_0 | 2.3.1.39, 2.3.1.85, 2.3.1.86 | Psychrobacter_sp._S18_bc14__testmultiplegenomes.RAST.CDS.3158 or Psychrobacter_sp._S18_bc14__testmultiplegenomes.RAST.CDS.3155 | -
butyryl acyl carrier protein malonyl acyl carrier protein C acyltransferase decarboxylating | Butyryl-ACP + Malonyl-acyl-carrierprotein- -> CO2 + 3-Oxohexanoyl-[acp] + ACP | cytosol_0 | 2.3.1.179, 2.3.1.180, 2.3.1.41 | Psychrobacter_sp._S18_bc14__testmultiplegenomes.RAST.CDS.1906 or Psychrobacter_sp._S18_bc14__testmultiplegenomes.RAST.CDS.2020 | -
(3R)-3-Hydroxyhexanoyl-[acyl-carrier-protein]:NADP+ oxidoreductase | NADP + D-3-Hydroxyhexanoyl-[acp] <-> NADPH + 3-Oxohexanoyl-[acp] | cytosol_0 | 1.1.1.100, 2.3.1.85, 2.3.1.86 | Psychrobacter_sp._S18_bc14__testmultiplegenomes.RAST.CDS.3157 or Psychrobacter_sp._S18_bc14__testmultiplegenomes.RAST.CDS.3156 | -
acetyl-CoA:[acyl-carrier-protein] S-acetyltransferase | Acetyl-CoA + ACP <-> CoA + Acetyl-ACP | cytosol_0 | 2.3.1.179, 2.3.1.180, 2.3.1.38 | Psychrobacter_sp._S18_bc14__testmultiplegenomes.RAST.CDS.3158 | -
Acyl acyl carrier protein malonyl acyl carrier protein C acyltransferase decarboxylating | Malonyl-acyl-carrierprotein- + Acetyl-ACP -> CO2 + Acetoacetyl-ACP + ACP | cytosol_0 | 2.3.1.179, 2.3.1.180, 2.3.1.41 | Psychrobacter_sp._S18_bc14__testmultiplegenomes.RAST.CDS.1906 or Psychrobacter_sp._S18_bc14__testmultiplegenomes.RAST.CDS.2020 | -
(3R)-3-Hydroxybutanoyl-[acyl-carrier protein]:NADP+ oxidoreductase | NADP + (R)-3-Hydroxybutanoyl-[acyl-carrier protein] <-> NADPH + Acetoacetyl-ACP | cytosol_0 | 1.1.1.100, 2.3.1.85, 2.3.1.86 | Psychrobacter_sp._S18_bc14__testmultiplegenomes.RAST.CDS.3157 or Psychrobacter_sp._S18_bc14__testmultiplegenomes.RAST.CDS.3156 | -
hexanoyl acyl carrier protein malonyl acyl carrier protein C acyltransferase decarboxylating | H+ + Hexanoyl-ACP + Malonyl-acyl-carrierprotein- -> CO2 + 3-oxooctanoyl-acp + ACP | cytosol_0 | 2.3.1.179, 2.3.1.180, 2.3.1.41 | Psychrobacter_sp._S18_bc14__testmultiplegenomes.RAST.CDS.1906 or Psychrobacter_sp._S18_bc14__testmultiplegenomes.RAST.CDS.2020 | -
(3R)-3-Hydroxyoctanoyl-[acyl-carrier-protein]:NADP+ oxidoreductase | NADP + (R)-3-Hydroxyoctanoyl-[acyl-carrier protein] <-> NADPH + H+ + 3-oxooctanoyl-acp | cytosol_0 | 1.1.1.100, 2.3.1.85, 2.3.1.86 | Psychrobacter_sp._S18_bc14__testmultiplegenomes.RAST.CDS.3157 or Psychrobacter_sp._S18_bc14__testmultiplegenomes.RAST.CDS.3156 | -
FabH | Acetyl-CoA + Malonyl-acyl-carrierprotein- -> CoA + CO2 + Acetoacetyl-ACP | cytosol_0 | 2.3.1.180 | Psychrobacter_sp._S18_bc14__testmultiplegenomes.RAST.CDS.530 | -
Decanoyl acyl carrier protein malonyl acyl carrier protein C acyltransferase decarboxylating | Decanoyl-ACP + Malonyl-acyl-carrierprotein- -> CO2 + 3-oxododecanoyl-acp + ACP | cytosol_0 | 2.3.1.179, 2.3.1.180, 2.3.1.41 | Psychrobacter_sp._S18_bc14__testmultiplegenomes.RAST.CDS.1906 or Psychrobacter_sp._S18_bc14__testmultiplegenomes.RAST.CDS.2020 | -
(3R)-3-Hydroxydodecanoyl-[acyl-carrier-protein]:NADP+ oxidoreductase | NADP + D-3-Hydroxydodecanoyl-[acp] <-> NADPH + 3-oxododecanoyl-acp | cytosol_0 | 1.1.1.100, 2.3.1.85, 2.3.1.86 | Psychrobacter_sp._S18_bc14__testmultiplegenomes.RAST.CDS.3157 or Psychrobacter_sp._S18_bc14__testmultiplegenomes.RAST.CDS.3156 | -
dodecanoyl acyl carrier protein malonyl acyl carrier protein C acyltransferase decarboxylating | Dodecanoyl-ACP + Malonyl-acyl-carrierprotein- -> CO2 + 3-oxotetradecanoyl-acp + ACP | cytosol_0 | 2.3.1.179, 2.3.1.180, 2.3.1.41 | Psychrobacter_sp._S18_bc14__testmultiplegenomes.RAST.CDS.1906 or Psychrobacter_sp._S18_bc14__testmultiplegenomes.RAST.CDS.2020 | -
3R 3 Hydroxytetradecanoyl acyl carrier protein NADP plus oxidoreductase | NADP + HMA <-> NADPH + 3-oxotetradecanoyl-acp | cytosol_0 | 1.1.1.100, 2.3.1.85, 2.3.1.86 | Psychrobacter_sp._S18_bc14__testmultiplegenomes.RAST.CDS.3157 or Psychrobacter_sp._S18_bc14__testmultiplegenomes.RAST.CDS.3156 | -
Tetradecanoyl acyl carrier protein malonyl acyl carrier protein C acyltransferase decarboxylating | Myristoyl-ACP + Malonyl-acyl-carrierprotein- -> CO2 + 3-oxohexadecanoyl-acp + ACP | cytosol_0 | 2.3.1.179, 2.3.1.180, 2.3.1.41 | Psychrobacter_sp._S18_bc14__testmultiplegenomes.RAST.CDS.1906 or Psychrobacter_sp._S18_bc14__testmultiplegenomes.RAST.CDS.2020 | -
(3R)-3-Hydroxypalmitoyl-[acyl-carrier-protein]:NADP+ oxidoreductase | NADP + R-3-hydroxypalmitoyl-acyl-carrierprotein- <-> NADPH + 3-oxohexadecanoyl-acp | cytosol_0 | 1.1.1.100, 2.3.1.85, 2.3.1.86 | Psychrobacter_sp._S18_bc14__testmultiplegenomes.RAST.CDS.3157 or Psychrobacter_sp._S18_bc14__testmultiplegenomes.RAST.CDS.3156 | -
(3R)-3-Hydroxybutanoyl-[acyl-carrier-protein] hydro-lyase | (R)-3-Hydroxybutanoyl-[acyl-carrier protein] <-> H2O + But-2-enoyl-[acyl-carrier protein] | cytosol_0 | 4.2.1.58 | Psychrobacter_sp._S18_bc14__testmultiplegenomes.RAST.CDS.1323 | -
Butyryl acyl carrier protein malonyl CoA C acyltransferasedecarboxylating oxoacyl and enoyl reducing | NADH + 2 H+ + But-2-enoyl-[acyl-carrier protein] -> NAD + Butyryl-ACP | cytosol_0 | 1.3.1.9, 2.3.1.86 | Psychrobacter_sp._S18_bc14__testmultiplegenomes.RAST.CDS.509 | -
(3R)-3-Hydroxybutanoyl-[acyl-carrier-protein] hydro-lyase | D-3-Hydroxyhexanoyl-[acp] <-> H2O + (2E)-Hexenoyl-[acp] | cytosol_0 | 2.3.1.85, 2.3.1.86, 4.2.1.58 | Psychrobacter_sp._S18_bc14__testmultiplegenomes.RAST.CDS.1323 | -
Hexanoyl acyl carrier protein malonyl CoA C acyltransferasedecarboxylating oxoacyl and enoyl reducing | NADH + H+ + (2E)-Hexenoyl-[acp] -> NAD + Hexanoyl-ACP | cytosol_0 | 1.3.1.9, 2.3.1.86 | Psychrobacter_sp._S18_bc14__testmultiplegenomes.RAST.CDS.509 | -
Palmitate:CoA ligase (AMP-forming) | ATP + CoA + Palmitate -> PPi + AMP + H+ + Palmitoyl-CoA | cytosol_0 | 6.2.1.3 | Psychrobacter_sp._S18_bc14__testmultiplegenomes.RAST.CDS.769 or Psychrobacter_sp._S18_bc14__testmultiplegenomes.RAST.CDS.1858 or Psychrobacter_sp._S18_bc14__testmultiplegenomes.RAST.CDS.1857 or Psychrobacter_sp._S18_bc14__testmultiplegenomes.RAST.CDS.3395 or Psychrobacter_sp._S18_bc14__testmultiplegenomes.RAST.CDS.767 or Psychrobacter_sp._S18_bc14__testmultiplegenomes.RAST.CDS.2620 or Psychrobacter_sp._S18_bc14__testmultiplegenomes.RAST.CDS.768 or Psychrobacter_sp._S18_bc14__testmultiplegenomes.RAST.CDS.770 | -
(3R)-3-Hydroxybutanoyl-[acyl-carrier-protein] hydro-lyase | D-3-Hydroxydodecanoyl-[acp] <-> H2O + (2E)-Dodecenoyl-[acp] | cytosol_0 | 2.3.1.85, 2.3.1.86, 4.2.1.58 | Psychrobacter_sp._S18_bc14__testmultiplegenomes.RAST.CDS.1323 | -
Dodecanoyl acyl carrier protein malonyl CoA C acyltransferasedecarboxylating oxoacyl and enoyl reducing | NADH + 2 H+ + (2E)-Dodecenoyl-[acp] -> NAD + Dodecanoyl-ACP | cytosol_0 | 1.3.1.9, 2.3.1.86 | Psychrobacter_sp._S18_bc14__testmultiplegenomes.RAST.CDS.509 | -
Acetyl-CoA:carbon-dioxide ligase (ADP-forming) | ATP + Acetyl-CoA + H2CO3 -> ADP + Phosphate + H+ + Malonyl-CoA | cytosol_0 | 6.4.1.2 | Psychrobacter_sp._S18_bc14__testmultiplegenomes.RAST.CDS.2625 or Psychrobacter_sp._S18_bc14__testmultiplegenomes.RAST.CDS.3090 | -
Tetradecanoyl acyl carrier protein malonyl CoA C acyltransferasedecarboxylating oxoacyl and enoyl reducing | NADH + 2 H+ + (2E)-Tetradecenoyl-[acp] -> NAD + Myristoyl-ACP | cytosol_0 | 1.3.1.9, 2.3.1.86 | Psychrobacter_sp._S18_bc14__testmultiplegenomes.RAST.CDS.509 | -
(3R)-3-Hydroxypalmitoyl-[acyl-carrier-protein] hydro-lyase | R-3-hydroxypalmitoyl-acyl-carrierprotein- <-> H2O + (2E)-Hexadecenoyl-[acp] | cytosol_0 | 2.3.1.85, 2.3.1.86, 4.2.1.61 | Psychrobacter_sp._S18_bc14__testmultiplegenomes.RAST.CDS.1323 | -
Hexadecanoyl acyl carrier protein malonyl CoA C acyltransferasedecarboxylating oxoacyl and enoyl reducing | NADH + H+ + (2E)-Hexadecenoyl-[acp] -> NAD + hexadecanoyl-acp | cytosol_0 | 1.3.1.9, 2.3.1.86 | Psychrobacter_sp._S18_bc14__testmultiplegenomes.RAST.CDS.509 | -
(3R)-3-Hydroxybutanoyl-[acyl-carrier-protein] hydro-lyase | (R)-3-Hydroxydecanoyl-[acyl-carrier protein] -> H+ + (2E)-Decenoyl-[acp] + H2O | cytosol_0 | 2.3.1.85, 2.3.1.86, 4.2.1.58 | unknown gene | -
Decanoyl acyl carrier protein malonyl CoA C acyltransferasedecarboxylating oxoacyl and enoyl reducing | NADH + 2 H+ + (2E)-Decenoyl-[acp] -> NAD + Decanoyl-ACP | cytosol_0 | 1.3.1.9, 2.3.1.86 | Psychrobacter_sp._S18_bc14__testmultiplegenomes.RAST.CDS.509 | -

Genes: Psychrobacter_sp._S18_bc14__testmultiplegenomes.RAST.CDS.1323, Psychrobacter_sp._S18_bc14__testmultiplegenomes.RAST.CDS.1906, Psychrobacter_sp._S18_bc14__testmultiplegenomes.RAST.CDS.2020, Psychrobacter_sp._S18_bc14__testmultiplegenomes.RAST.CDS.509, Psychrobacter_sp._S18_bc14__testmultiplegenomes.RAST.CDS.530, Psychrobacter_sp._S18_bc14__testmultiplegenomes.RAST.CDS.3155, Psychrobacter_sp._S18_bc14__testmultiplegenomes.RAST.CDS.3157, Psychrobacter_sp._S18_bc14__testmultiplegenomes.RAST.CDS.3156, Psychrobacter_sp._S18_bc14__testmultiplegenomes.RAST.CDS.3158, Psychrobacter_sp._S18_bc14__testmultiplegenomes.RAST.CDS.769, Psychrobacter_sp._S18_bc14__testmultiplegenomes.RAST.CDS.1858, Psychrobacter_sp._S18_bc14__testmultiplegenomes.RAST.CDS.1857, Psychrobacter_sp._S18_bc14__testmultiplegenomes.RAST.CDS.3395, Psychrobacter_sp._S18_bc14__testmultiplegenomes.RAST.CDS.767, Psychrobacter_sp._S18_bc14__testmultiplegenomes.RAST.CDS.2620, Psychrobacter_sp._S18_bc14__testmultiplegenomes.RAST.CDS.768, Psychrobacter_sp._S18_bc14__testmultiplegenomes.RAST.CDS.770, Psychrobacter_sp._S18_bc14__testmultiplegenomes.RAST.CDS.2625, Psychrobacter_sp._S18_bc14__testmultiplegenomes.RAST.CDS.3090

Subsystem: Fatty acid biosynthesis